One subsystem of Published model iAC560, a genome-scale metabolic model of Leishmania major strain Friedlin: 34 reactions.
The model file names no subsystems; reactions are grouped by the subsystem or pathway that their identifiers have in BiGG, VMH, KEGG or MetaCyc, so a group may be only a fragment of its pathway.

Boundary reactions, extracellular_space, both ways: 5 Methylthioadenosine; Acetate; Biotin; Calcium; Choline; Cholesterol; Citrate; CO2; Deoxyribose; Folate; Glycine; Glycerol; Reduced glutathione; Guanine; H; H2O; Hydrogen sulfide; Hypoxanthine; myo Inositol; Nicotinate; Nicotinamide; Ammonium; O2; Phosphate; Diphosphate; Pyridoxal; Pyridoxine; Pyruvate; Sulfate; Succinate; Thymine; Uracil; Urea; Xanthine.

Subsystem: Exchange/demand reaction